Model Exported from COBRA Toolbox (BioSystemsUM/merlinv4_paper): N-Glycan biosynthesis
Organism: Toxoplasma gondii ME49
26 reactions and 34 genes.

1. R05983_c
   (GlcNAc)2(Man)5(Asn)1 + UDP-N-acetyl-D-glucosamine ⇌ (GlcNAc)3(Man)5(Asn)1 + UDP (G10619)  (unknownCompartment1)
   Genes: TGME49_266310
   Note: Included by getKEGGModelForOrganism (using HMMs)

2. R05970
   N-Acetyl-D-glucosaminyldiphosphodolichol (G00001) + UDP-N-acetyl-D-glucosamine ⇌ N,N'-Chitobiosyldiphosphodolichol + UDP (G10619)  (unknownCompartment1)
   Genes: TGME49_207070 or TGME49_268340
   Note: Included by getKEGGModelForOrganism (using HMMs)

3. R05972
   N,N'-Chitobiosyldiphosphodolichol + GDP-D-mannose ⇌ (GlcNAc)2(Man)1(PP-Dol)1 + GDP (G10620)  (unknownCompartment1)
   Genes: TGME49_230590
   Note: Included by getKEGGModelForOrganism (using HMMs)

4. R05973_c
   (GlcNAc)2(Man)1(PP-Dol)1 + GDP-D-mannose ⇌ (GlcNAc)2(Man)2(PP-Dol)1 + GDP (G10620)  (unknownCompartment1)
   Genes: TGME49_227790
   Note: Included by getKEGGModelForOrganism (using HMMs)

5. GDP-D-mannose:D-Man-alpha-(1->3)-D-Man-beta-(1->4)-D-GlcNAc-beta-(1->4)-D-GlcNAc-diphosphodolichol alpha-6-mannosyltransferase
   (GlcNAc)2(Man)2(PP-Dol)1 + GDP-D-mannose ⇌ (GlcNAc)2(Man)3(PP-Dol)1 + GDP (G10620)  (unknownCompartment1)
   Genes: TGME49_227790
   Note: Included by getKEGGModelForOrganism (using HMMs)

6. GDP-mannose:glycolipid 1,2-alpha-D-mannosyltransferase
   (GlcNAc)2(Man)3(PP-Dol)1 + GDP-D-mannose ⇌ (GlcNAc)2(Man)4(PP-Dol)1 + GDP (G10620)  (unknownCompartment1)
   Genes: TGME49_246982
   Note: Included by getKEGGModelForOrganism (using HMMs)

7. GDP-mannose:glycolipid 1,2-alpha-D-mannosyltransferase
   (GlcNAc)2(Man)4(PP-Dol)1 + GDP-D-mannose ⇌ (GlcNAc)2(Man)5(PP-Dol)1 + GDP (G10620)  (unknownCompartment1)
   Genes: TGME49_246982
   Note: Included by getKEGGModelForOrganism (using HMMs)

8. R05986
   (GlcNAc)4(Man)3(Asn)1 + UDP-N-acetyl-D-glucosamine ⇌ (GlcNAc)5(Man)3(Asn)1 + UDP (G10619)  (unknownCompartment1)
   Genes: TGME49_207750
   Note: Included by getKEGGModelForOrganism (using HMMs)

9. UDP-galactose:N-acetyl-beta-D-glucosaminylglycopeptide beta-1,4-galactosyltransferase
   (GlcNAc)4(LFuc)1(Man)3(Asn)1 + 2 UDP-D-galactose ⇌ (Gal)2(GlcNAc)4(LFuc)1(Man)3(Asn)1 + 2 UDP (G10619)  (unknownCompartment1)
   Genes: TGME49_259080
   Note: Included by getKEGGModelForOrganism (using HMMs)

10. R05988
   (GlcNAc)4(Man)3(Asn)1 + GDP-L-fucose (G10615) ⇌ (GlcNAc)4(LFuc)1(Man)3(Asn)1 + GDP (G10620)  (unknownCompartment1)
   Genes: MIC10
   Note: Included by getKEGGModelForOrganism (using HMMs)

11. R06259_c
   (GlcNAc)2(Man)6(PP-Dol)1 + Dolichyl phosphate D-mannose (G10617) ⇌ (GlcNAc)2(Man)7(PP-Dol)1 + Dolichyl phosphate (G10622)  (unknownCompartment1)
   Genes: TGME49_321660
   Note: Included by getKEGGModelForOrganism (using HMMs)

12. R06260
   (GlcNAc)2(Man)7(PP-Dol)1 + Dolichyl phosphate D-mannose (G10617) ⇌ (GlcNAc)2(Man)8(PP-Dol)1 + Dolichyl phosphate (G10622)  (unknownCompartment1)
   Genes: TGME49_321660
   Note: Included by getKEGGModelForOrganism (using HMMs)

13. R06261_c
   (GlcNAc)2(Man)8(PP-Dol)1 + Dolichyl phosphate D-mannose (G10617) ⇌ (GlcNAc)2(Man)9(PP-Dol)1 + Dolichyl phosphate (G10622)  (unknownCompartment1)
   Genes: TGME49_321660
   Note: Included by getKEGGModelForOrganism (using HMMs)

14. dolichyl beta-D-glucosyl phosphate:D-Man-alpha-(1->2)-D-Man-alpha-(1->2)-D-Man-alpha-(1->3)-[D-Man-alpha-(1->2)-D-Man-alpha-(1->3)-[D-Man-alpha-(1->2)-D-Man-alpha-(1->6)]-D-Man-alpha-(1->6)]-D-Man-beta-(1->4)-D-GlcNAc-beta-(1->4)-D-GlcNAc-diphosphodolichol alpha-1,3-glucosyltransferase
   (GlcNAc)2(Man)9(PP-Dol)1 + Dolichyl D-glucosyl phosphate ⇌ (Glc)1(GlcNAc)2(Man)9(PP-Dol)1 + Dolichyl phosphate (G10622)  (unknownCompartment1)
   Genes: TGME49_262030 or TGME49_314730
   Note: Included by getKEGGModelForOrganism (using HMMs)

15. dolichyl beta-D-glucosyl phosphate:D-Glc-alpha-(1->3)-D-Man-alpha-(1->2)-D-Man-alpha-(1->2)-D-Man-alpha-(1->3)-[D-Man-alpha-(1->2)-D-Man-alpha-(1->3)-[D-Man-alpha-(1->2)-D-Man-alpha-(1->6)]-D-Man-alpha-(1->6)]-D-Man-beta-(1->4)-D-GlcNAc-beta-(1->4)-D-GlcNAc-diphosphodolichol alpha-1,3-glucosyltransferase
   (Glc)1(GlcNAc)2(Man)9(PP-Dol)1 + Dolichyl D-glucosyl phosphate ⇌ (Glc)2(GlcNAc)2(Man)9(PP-Dol)1 + Dolichyl phosphate (G10622)  (unknownCompartment1)
   Genes: TGME49_314730
   Note: Included by getKEGGModelForOrganism (using HMMs)

16. dolichyl beta-D-glucosyl phosphate:D-Glc-alpha-(1->3)-D-Glc-alpha-(1->3)-D-Man-alpha-(1->2)-D-Man-alpha-(1->2)-D-Man-alpha-(1->3)-[D-Man-alpha-(1->2)-D-Man-alpha-(1->3)-[D-Man-alpha-(1->2)-D-Man-alpha-(1->6)]-D-Man-alpha-(1->6)]-D-Man-beta-(1->4)-D-GlcNAc-beta-(1->4)-D-GlcNAc-diphosphodolichol alpha-1,2-glucosyltransferase
   (Glc)2(GlcNAc)2(Man)9(PP-Dol)1 + Dolichyl D-glucosyl phosphate ⇌ (Glc)3(GlcNAc)2(Man)9(PP-Dol)1 + Dolichyl phosphate (G10622)  (unknownCompartment1)
   Genes: TGME49_263690
   Note: Included by getKEGGModelForOrganism (using HMMs)

17. R05976_c
   Protein asparagine + (Glc)3(GlcNAc)2(Man)9(PP-Dol)1 ⇌ Dolichyl diphosphate + (Glc)3(GlcNAc)2(Man)9(Asn)1  (unknownCompartment1)
   Genes: TGME49_238040 or TGME49_211680 or TGME49_218470 or TGME49_231430 or TGME49_202572 or TGME49_267590 or TGME49_305870 or TGME49_295090 or TGME49_203970
   Note: Included by getKEGGModelForOrganism (using HMMs)

18. Dolichyl-diphosphate phosphohydrolase
   H2O + Dolichyl diphosphate → Orthophosphate + Dolichyl phosphate  (unknownCompartment1)
   Genes: TGME49_247360
   Note: Included by getKEGGModelForOrganism (using HMMs)

19. UDPglucose:dolichyl-phosphate beta-D-glucosyltransferase
   UDP-glucose + Dolichyl phosphate ⇌ UDP + Dolichyl beta-D-glucosyl phosphate  (unknownCompartment1)
   Genes: TGME49_277970 or TGME49_216540
   Note: Included by getKEGGModelForOrganism (using HMMs)

20. GDPmannose:dolichyl-phosphate O-beta-D-mannosyltransferase
   GDP-mannose + Dolichyl phosphate ⇌ GDP + Dolichyl phosphate D-mannose  (unknownCompartment1)
   Genes: TGME49_277970 or TGME49_241155 or TGME49_262930
   Note: Included by getKEGGModelForOrganism (using HMMs)

21. CTP:dolichol O-phosphotransferase
   CTP + Dolichol ⇌ Dolichyl phosphate + CDP  (unknownCompartment1)
   Genes: TGME49_271170
   Note: Included by getKEGGModelForOrganism (using HMMs)

22. UDP-N-acetyl-D-glucosamine:dolichyl-phosphate N-acetyl-D-glucosamine phosphotransferase
   UDP-N-acetyl-alpha-D-glucosamine + Dolichyl phosphate ⇌ UMP + N-Acetyl-D-glucosaminyldiphosphodolichol (G00001)  (unknownCompartment1)
   Genes: TGME49_244520
   Note: Included by getKEGGModelForOrganism (using HMMs)

23. R05979
   H2O + (Glc)3(GlcNAc)2(Man)9(Asn)1 ⇌ beta-D-Glucose + (Glc)2(GlcNAc)2(Man)9(Asn)1  (unknownCompartment1)
   Genes: TGME49_242020
   Note: Included by getKEGGModelForOrganism (using HMMs)

24. Glc2Man9GlcNAc2-[protein] 3-alpha-glucohydrolase (configuration-inverting)
   H2O + (Glc)2(GlcNAc)2(Man)9(Asn)1 ⇌ D-Glucose + (Glc)1(GlcNAc)2(Man)9(Asn)1  (unknownCompartment1)
   Genes: TGME49_253030
   Note: Included by getKEGGModelForOrganism (using HMMs)

25. GlcMan9GlcNAc2-[protein] 3-alpha-glucohydrolase (configuration-inverting)
   H2O + (Glc)1(GlcNAc)2(Man)9(Asn)1 ⇌ D-Glucose + (GlcNAc)2(Man)9(Asn)1  (unknownCompartment1)
   Genes: TGME49_253030
   Note: Included by getKEGGModelForOrganism (using HMMs)

26. ditrans,polycis-dolichol:NADP+ 2,3-oxidoreductase
   NADPH + H+ + Polyprenol → NADP+ + Dolichol  (unknownCompartment1)
   Genes: TGME49_304480 or TGME49_272180 or TGME49_285240
   Note: Included by getKEGGModelForOrganism (using HMMs)

Genes: TGME49_247360, TGME49_277970, TGME49_216540, TGME49_241155, TGME49_262930, TGME49_271170, TGME49_244520, TGME49_207070, TGME49_268340, TGME49_230590, TGME49_227790, TGME49_238040, TGME49_211680, TGME49_218470, TGME49_231430, TGME49_202572, TGME49_267590, TGME49_305870, TGME49_295090, TGME49_203970, TGME49_242020, TGME49_253030, TGME49_266310, TGME49_207750, MIC10, TGME49_259080, TGME49_246982, TGME49_321660, TGME49_262030, TGME49_314730, TGME49_263690, TGME49_304480, TGME49_272180, TGME49_285240